KBase model GCF_000195775.1: Amino sugar and nucleotide sugar metabolism
Organism: Rhodopseudomonas palustris CGA009
7 reactions and 8 genes.
The model file names no subsystems; reactions are grouped by the subsystem or pathway that their identifiers have in BiGG, VMH, KEGG or MetaCyc, so a group may be only a fragment of its pathway.

1. CDPglucose 4,6-hydro-lyase (rxn01750_c0), EC 4.2.1.45
   CDP-glucose -> H2O + CDP-4-dehydro-6-deoxy-D-glucose  (cytosol)
   Genes: TX73_RS20650
   KEGG R02426

2. UDP-N-acetylmuramate:NADP+ oxidoreductase (rxn02285_c0), EC 1.1.1.158, 1.3.1.98
   NADP + UDP-MurNAc <-> NADPH + H+ + UDP-N-acetylglucosamine enolpyruvate  (cytosol)
   Genes: TX73_RS18020
   KEGG R03192

3. Phosphoenolpyruvate:UDP-N-acetyl-D-glucosamine 1-carboxyvinyl-transferase (rxn00461_c0), EC 2.5.1.7
   UDP-N-acetylglucosamine + Phosphoenolpyruvate <-> Phosphate + UDP-N-acetylglucosamine enolpyruvate  (cytosol)
   Genes: TX73_RS23170
   KEGG R00660

4. Acetyl-CoA:D-glucosamine-1-phosphate N-acetyltransferase (rxn03638_c0), EC 2.3.1.157
   Acetyl-CoA + D-Glucosamine1-phosphate -> CoA + H+ + N-Acetyl-D-glucosamine1-phosphate  (cytosol)
   Genes: TX73_RS13580
   KEGG R05332

5. UTP:N-acetyl-alpha-D-glucosamine-1-phosphate uridylyltransferase (rxn00293_c0), EC 2.7.7.23
   UTP + N-Acetyl-D-glucosamine1-phosphate <-> PPi + UDP-N-acetylglucosamine  (cytosol)
   Genes: TX73_RS13580
   KEGG R00416

6. UDP-N-acetyl-D-glucosamine 4-epimerase (rxn00295_c0), EC 5.1.3.2, 5.1.3.7
   UDP-N-acetylglucosamine <-> UDP-N-acetyl-D-galactosamine  (cytosol)
   Genes: TX73_RS23410 and TX73_RS20365
   KEGG R00418

7. D-Glucosamine 1-phosphate 1,6-phosphomutase (rxn01485_c0), EC 5.4.2.10
   D-Glucosamine1-phosphate <-> D-Glucosamine phosphate  (cytosol)
   Genes: TX73_RS22015 and TX73_RS16940
   KEGG R02060